Glycine, serine, alanine, and threonine metabolism in Salmonella enterica subsp enterica serovar Typhimurium str D23580
Subsystem of AGORA2 Salmonella enterica subsp enterica serovar Typhimurium str D23580, a genome-scale metabolic model of Salmonella enterica subsp enterica serovar Typhimurium str D23580, version 2.01. It holds 21 reactions and 38 genes.

1. Aminoacetone:Oxygen Oxidoreductase (Deaminating) (Flavin-Containing) (AACTOOR), EC 1.4.3.21, 1.4.3.4, 1.4.3.6
   ammonioacetone + Water + O2 -> Hydrogen peroxide + methylglyoxal + Ammonium  (cytosol)
   Genes: WP_001094307.1

2. aspartate kinase, irreversible (ASPKi)
   L-aspartate + ATP -> 4-Phospho-L-aspartate + ADP  (cytosol)
   Genes: 568708.3.1.peg or 568708.3.4339.peg or 568708.3.4457.peg

3. aspartate-semialdehyde dehydrogenase (ASAD), EC 1.2.1.11
   L-Aspartate 4-semialdehyde + Nicotinamide adenine dinucleotide phosphate + hydrogenphosphate <-> 4-Phospho-L-aspartate + proton + Nicotinamide adenine dinucleotide phosphate - reduced  (cytosol)
   Genes: 568708.3.3755_2.peg

4. Choline sulfate sulfohydrolase (CHOLSH), EC 3.1.6.6
   Choline sulfate + Water -> Choline + proton + sulfate  (cytosol)
   Genes: STMMW_RS00430

5. choline dehydrogenase (CHOLD), EC 1.1.1.-, 1.1.1.1
   Choline + Nicotinamide adenine dinucleotide -> betaine aldehyde + proton + Nicotinamide adenine dinucleotide - reduced  (cytosol)
   Genes: WP_001058724.1 or STMMW_RS08990 or STMMW_RS08055 or WP_000152563.1 or STMMW_RS23035 or WP_000864924.1

6. homoserine dehydrogenase (NADH) (HSDx), EC 1.1.1.3
   L-homoserine + Nicotinamide adenine dinucleotide <-> L-Aspartate 4-semialdehyde + proton + Nicotinamide adenine dinucleotide - reduced  (cytosol)
   Genes: 568708.3.1_1.peg or 568708.3.4339_1.peg

7. homoserine dehydrogenase (NADPH) (HSDy), EC 1.1.1.3
   L-homoserine + Nicotinamide adenine dinucleotide phosphate <-> L-Aspartate 4-semialdehyde + proton + Nicotinamide adenine dinucleotide phosphate - reduced  (cytosol)
   Genes: 568708.3.1.peg or 568708.3.4339.peg

8. homoserine kinase (HSK), EC 2.7.1.39
   ATP + L-homoserine -> ADP + proton + O-phosphonato-L-homoserine(2-)  (cytosol)
   Genes: 568708.3.2_6.peg

9. Threonine Synthase (THRS), EC 4.2.3.1
   Water + O-phosphonato-L-homoserine(2-) -> hydrogenphosphate + L-threonine  (cytosol)
   Genes: 568708.3.3.peg

10. Threonine aldolase (THRAi)
   L-threonine -> Acetaldehyde + Glycine  (cytosol)
   Genes: 568708.3.972.peg

11. glycine-cleavage complex (GCCa), EC 1.4.4.2
   Glycine + proton + Lipoylprotein -> S-Aminomethyldihydrolipoylprotein + Carbon dioxide  (cytosol)
   Genes: STMMW_RS15620 or WP_001266937.1

12. glycine cleavage complex (GCCb), EC 2.1.2.10
   S-Aminomethyldihydrolipoylprotein + 5,6,7,8-Tetrahydrofolate -> Dihydrolipolprotein + 5,10-Methylenetetrahydrofolate + Ammonium  (cytosol)
   Genes: (STMMW_RS15625 and STMMW_RS15630) or (WP_001028593.1 or STMMW_RS13030)

13. glycine-cleavage complex (GCCc), EC 1.8.1.4
   Dihydrolipolprotein + Nicotinamide adenine dinucleotide -> proton + Lipoylprotein + Nicotinamide adenine dinucleotide - reduced  (cytosol)
   Genes: (STMMW_RS15625 and STMMW_RS15620) or (unknown gene and STMMW_RS15625 and unknown gene) or WP_000972957.1

14. Glycine Hydroxymethyltransferase, Reversible (GHMT2r), EC 2.1.2.1
   L-serine + 5,6,7,8-Tetrahydrofolate <-> Glycine + Water + 5,10-Methylenetetrahydrofolate  (cytosol)
   Genes: 568708.3.2726.peg

15. glycine C-acetyltransferase irreversible (GLYATi)
   Acetyl-CoA + Glycine -> L-2-amino-3-oxobutanoic acid + Coenzyme A  (cytosol)
   Genes: 568708.3.3938_4.peg

16. L-threonine dehydrogenase (THRD), EC 1.1.1.103
   Nicotinamide adenine dinucleotide + L-threonine -> L-2-amino-3-oxobutanoic acid + proton + Nicotinamide adenine dinucleotide - reduced  (cytosol)
   Genes: 568708.3.3937.peg

17. L-Threonine Deaminase (THRD_L), EC 4.3.1.19
   L-threonine -> 2-Oxobutanoate + Ammonium  (cytosol)
   Genes: 568708.3.3458_2.peg or 568708.3.4144_3.peg

18. O-carbamoyl-L-serine ammonia-lyase (decarboxylating; pyruvate-forming) (OCSERAL)
   Water + proton + O-Carbamoyl-L-serine <-> Carbon dioxide + 2 Ammonium + Pyruvate  (cytosol)
   Genes: WP_000626379.1 or WP_001738311.1

19. Phosphoserine Transaminase (PSERT), EC 2.6.1.52
   3-phosphonatooxypyruvate(3-) + L-glutamate -> 2-Oxoglutarate + O-Phospho-L-serine  (cytosol)
   Genes: 568708.3.1017_2.peg

20. Phosphoserine Phosphatase (L-Serine) (PSP_L), EC 3.1.3.3
   Water + O-Phospho-L-serine -> hydrogenphosphate + L-serine  (cytosol)
   Genes: 568708.3.2352_4.peg or 568708.3.4836_4.peg or 568708.3.4837_4.peg

21. d_Serine deaminase (SERD_D), EC 4.3.1.18
   D-serine -> Ammonium + Pyruvate  (cytosol)
   Genes: WP_000427981.1 or WP_000443208.1 or STMMW_RS19610

Genes: WP_001094307.1, 568708.3.3755_2.peg, 568708.3.1.peg, 568708.3.4339.peg, 568708.3.4457.peg, WP_001058724.1, STMMW_RS08990, STMMW_RS08055, WP_000152563.1, STMMW_RS23035, WP_000864924.1, STMMW_RS00430, STMMW_RS15620, WP_001266937.1, STMMW_RS15625, STMMW_RS15630, WP_001028593.1, STMMW_RS13030, WP_000972957.1, 568708.3.2726.peg, 568708.3.3938_4.peg, 568708.3.1_1.peg, 568708.3.4339_1.peg, 568708.3.2_6.peg, WP_000626379.1, WP_001738311.1, 568708.3.1017_2.peg, 568708.3.2352_4.peg, 568708.3.4836_4.peg, 568708.3.4837_4.peg, WP_000427981.1, WP_000443208.1, STMMW_RS19610, 568708.3.972.peg, 568708.3.3937.peg, 568708.3.3458_2.peg, 568708.3.4144_3.peg, 568708.3.3.peg